Cardiolipin Biosynthesis CL(16:1(9Z)/14:0/22:6(4Z,7Z,10Z,13Z,16Z,19Z)/22:5(4Z,7Z,10Z,13Z,16Z)) (SMP0209531)

Organism: Homo sapiens
Category: Metabolite Pathway / Metabolic

Description
Cardiolipin (CL) is an important component of the inner mitochondrial membrane where it constitutes about 20% of the total lipid composition. It is essential for the optimal function of numerous enzymes that are involved in mitochondrial energy metabolism (Wikipedia). Cardiolipin biosynthesis occurs mainly in the mitochondria, but there also exists an alternative synthesis route for CDP-diacylglycerol that takes place in the endoplasmic reticulum. This second route may supplement this pathway. All membrane-localized enzymes are coloured dark green in the image. First, dihydroxyacetone phosphate (or glycerone phosphate) from glycolysis is used by the cytosolic enzyme glycerol-3-phosphate dehydrogenase [NAD(+)] to synthesize sn-glycerol 3-phosphate. Second, the mitochondrial outer membrane enzyme glycerol-3-phosphate acyltransferase esterifies an acyl-group to the sn-1 position of sn-glycerol 3-phosphate to form 1-acyl-sn-glycerol 3-phosphate (lysophosphatidic acid or LPA). Third, the enzyme 1-acyl-sn-glycerol-3-phosphate acyltransferase converts LPA into phosphatidic acid (PA or 1,2-diacyl-sn-glycerol 3-phosphate) by esterifying an acyl-group to the sn-2 position of the glycerol backbone. PA is then transferred to the inner mitochondrial membrane to continue cardiolipin synthesis. Fourth, magnesium-dependent phosphatidate cytidylyltransferase catalyzes the conversion of PA into CDP-diacylglycerol. Fifth, CDP-diacylglycerol--glycerol-3-phosphate 3-phosphatidyltransferase synthesizes phosphatidylglycerophosphate (PGP). Sixth, phosphatidylglycerophosphatase and protein-tyrosine phosphatase dephosphorylates PGP to form phosphatidylglycerol (PG). Last, cardiolipin synthase catalyzes the synthesis of cardiolipin by transferring a phosphatidyl group from a second CDP-diacylglycerol to PG. It requires a divalent metal cation cofactor.

Reactions among these elements
1. Dihydroxyacetone phosphate + NADH => Glycerol 3-phosphate + NAD; catalyst: Glycerol-3-phosphate dehydrogenase [NAD(+)], cytoplasmic (GPD1)

Proteins
Glycerol-3-phosphate dehydrogenase [NAD(+)], cytoplasmic (GPD1, P21695); 1-Acyl-sn-glycerol-3-phosphate acyltransferase epsilon (AGPAT5, Q9NUQ2); Phosphatidate cytidylyltransferase 2 (CDS2, O95674); CDP-diacylglycerol--glycerol-3-phosphate 3-phosphatidyltransferase, mitochondrial (PGS1, Q32NB8); Phosphatidylglycerophosphatase and protein-tyrosine phosphatase 1 (PTPMT1, Q8WUK0); Cardiolipin synthase (CRLS1, Q9UJA2); Glycerol-3-phosphate acyltransferase

Genes in the diagram
GPAM

Metabolites
CDP-DG(16:1(9Z)/14:0); CDP-DG(22:6(4Z,7Z,10Z,13Z,16Z,19Z)/22:5(4Z,7Z,10Z,13Z,16Z)); Coenzyme A; Cytidine monophosphate; Cytidine triphosphate; Dihydroxyacetone phosphate; Glycerol 3-phosphate; Hydrogen Ion; LysoPA(16:1(9Z)/0:0); NAD; NADH; PA(16:1(9Z)/14:0); PG(16:0/16:0); PGP(16:1(9Z)/14:0); Phosphate; Pyrophosphate; Tetradecanoyl-CoA ; Water

References
PMID 16678169, PMID 21173190, PMID 22409430, PMID 16460752, PMID 24549054, PMID 7772607, PMID 14702039, PMID 17974005